Lactobacillus rhamnosus CRL1505 (Tjmoutinho/Lactobacillus): genome-scale metabolic model of Lacticaseibacillus rhamnosus
File 1286405.4.xml in the GitHub repository Tjmoutinho/Lactobacillus.

The model has 1139 reactions, 1179 metabolites and 682 genes. Metabolites by compartment: cytosol 1072, extracellular 107.
The model file names no subsystems; reactions are grouped by the subsystem or pathway that their identifiers have in BiGG, VMH, KEGG or MetaCyc, so a group may be only a fragment of its pathway.

Subsystems (reactions, genes):
- Reactions with no subsystem: 300, 239
- Transport: 114, 132
- Exchange and demand reactions: 108, 0
- Purine metabolism: 53, 42
- Pyrimidine metabolism: 45, 39
- Glycolysis / Gluconeogenesis: 23, 40
- Glycine, serine and threonine metabolism: 21, 26
- Pentose and glucuronate interconversions: 18, 21
- Amino sugar and nucleotide sugar metabolism: 18, 23
- Pentose phosphate pathway: 18, 26
- Galactose metabolism: 16, 30
- Histidine metabolism: 15, 16
- Porphyrin and chlorophyll metabolism: 14, 3
- Starch and sucrose metabolism: 12, 19
- Arginine and proline metabolism: 12, 11
- Alanine, aspartate and glutamate metabolism: 12, 13
- Fatty acid biosynthesis: 12, 5
- One carbon pool by folate: 11, 7
- Pantothenate and CoA biosynthesis: 10, 6
- Glycerophospholipid metabolism: 10, 9
- Pyruvate metabolism: 10, 19
- Nicotinate and nicotinamide metabolism: 10, 9
- Terpenoid backbone biosynthesis: 9, 12
- Cysteine and methionine metabolism: 9, 13
- Fructose and mannose metabolism: 9, 20
- Lysine biosynthesis: 8, 6
- Propanoate metabolism: 8, 12
- Phenylalanine, tyrosine and tryptophan biosynthesis: 8, 10
- Folate biosynthesis: 8, 3
- Glyoxylate and dicarboxylate metabolism: 8, 10
- Peptidoglycan biosynthesis: 7, 5
- Thiamine metabolism: 7, 12
- Naphthalene degradation: 7, 4
- Ubiquinone and other terpenoid-quinone biosynthesis: 7, 6
- Primary bile acid biosynthesis: 6, 2
- Vitamin B6 metabolism: 6, 4
- Fatty acid elongation: 6, 1
- Inositol phosphate metabolism: 6, 6
- Anthocyanin biosynthesis: 6, 2
- Glutathione metabolism: 5, 7
- Streptomycin biosynthesis: 5, 5
- Sphingolipid metabolism: 4, 5
- Citrate cycle (TCA cycle): 4, 3
- Atrazine degradation: 4, 2
- Geraniol degradation: 4, 2
- Retinol metabolism: 4, 4
- Valine, leucine and isoleucine degradation: 4, 2
- Tryptophan metabolism: 4, 3
- Methane metabolism: 3, 8
- Phenylalanine metabolism: 3, 7
- Glycerolipid metabolism: 3, 6
- Taurine and hypotaurine metabolism: 3, 5
- Riboflavin metabolism: 3, 2
- Carbon fixation in photosynthetic organisms: 3, 6
- superpathway of chorismate metabolism: 3, 1
- Chloroalkane and chloroalkene degradation: 3, 4
- Drug metabolism - cytochrome P450: 3, 3
- Butanoate metabolism: 3, 3
- D-Glutamine and D-glutamate metabolism: 3, 3
- Limonene and pinene degradation: 2, 1
- glycerol-3-phosphate to cytochrome bo oxidase electron transfer: 2, 1
- beta-Alanine metabolism: 2, 3
- Fatty Acid Degradation: 2, 4
- Steroid biosynthesis: 2, 1
- Arachidonic acid metabolism: 2, 2
- Ether lipid metabolism: 2, 1
- Ascorbate and aldarate metabolism: 2, 3
- Polycyclic aromatic hydrocarbon degradation: 2, 1
- Lysine degradation: 2, 1
- D-Alanine metabolism: 2, 2
- Carotenoid biosynthesis: 2, 2
- Glycosphingolipid biosynthesis - ganglio series: 2, 3
- Benzoate degradation: 2, 2
- long-chain fatty acid activation: 2, 1
- Drug metabolism - other enzymes: 2, 2
- Tyrosine metabolism: 2, 5
- glycine betaine biosynthesis IV (from glycine): 2, 0
- S-adenosyl-L-methionine cycle I: 1, 1
- superpathway of purines degradation in plants: 1, 1
- superpathway of (Kdo)2-lipid A biosynthesis: 1, 1
- (aminomethyl)phosphonate degradation: 1, 1
- Phosphonate and phosphinate metabolism: 1, 1
- 2-deoxy-D-glucose 6-phosphate degradation: 1, 2
- pyruvate fermentation to opines: 1, 1
- fructan biosynthesis: 1, 2
- glycerol degradation I: 1, 2
- citrate lyase activation: 1, 1
- Clavulanic acid biosynthesis: 1, 1
- Aminobenzoate degradation: 1, 1
- Synthesis and degradation of ketone bodies: 1, 1
- Lipoic acid metabolism: 1, 1
- succinoglycan biosynthesis: 1, 1
- Selenocompound metabolism: 1, 2
- Flavone and flavonol biosynthesis: 1, 1
- rubber biosynthesis: 1, 1
- Nitrogen metabolism: 1, 1
- sophoraflavanone G biosynthesis: 1, 1
- galactitol degradation: 1, 1
- glycerol degradation V: 1, 5
- heterolactic fermentation: 1, 2
- ATP biosynthesis: 1, 5
- Lipopolysaccharide biosynthesis: 1, 1
- superpathway of methylglyoxal degradation: 1, 2
- aerobic respiration I (cytochrome c): 1, 1
- dibenzothiophene desulfurization: 1, 4
- lactose degradation II: 1, 2
- Cyanoamino acid metabolism: 1, 1
- ophiobolin F biosynthesis: 1, 3
- Metabolism of xenobiotics by cytochrome P450: 1, 3
- vicianin bioactivation: 1, 3
- L-lysine biosynthesis V: 1, 1
- superpathway of cytosolic glycolysis (plants), pyruvate dehydrogenase and TCA cycle: 1, 1
- Styrene degradation: 1, 1
- C5-Branched dibasic acid metabolism: 1, 1
- sedoheptulose bisphosphate bypass: 1, 2
- pentose phosphate pathway (oxidative branch) I: 1, 1
- 2'-deoxymugineic acid phytosiderophore biosynthesis: 1, 1
- superpathway of pentose and pentitol degradation: 1, 1
- poly(ribitol phosphate) wall teichoic acid biosynthesis I (B. subtilis): 1, 0
- L-isoleucine degradation I: 1, 0
- L-leucine degradation I: 1, 0
- enterobacterial common antigen biosynthesis: 1, 0

Biomass reaction GramPositiveBiomass auto biomass: 41.2914 ATP + 0.00793966 NAD + 0.00793966 NADP + 0.00793966 CoA + 0.00793966 FAD + 0.00793966 Pyridoxal phosphate + 0.00793966 S-Adenosyl-L-methionine + 0.261005 L-Glutamate + 0.00793966 Heme + 0.00793966 Mn2+ + 0.409331 Glycine + 0.00793966 Zn2+ + 0.267561 L-Alanine + 0.0424026 GTP + 0.323695 L-Lysine + 0.148326 L-Aspartate + 0.00793966 GSH + 0.00793966 Sulfate + 0.193398 L-Arginine + 0.0261242 CTP + 0.261005 L-Glutamine + 0.216753 L-Serine + 0.00793966 TPP + 0.00793966 Cu2+ + 0.113498 L-Methionine + 0.0282247 UTP + 0.00793966 Ca2+ + 0.0544956 L-Tryptophan + 0.176189 L-Phenylalanine + 41.257 H+ + 0.11104 L-Tyrosine + 0.056954 L-Cysteine + 0.00793966 Tetrahydrofolate + 0.00793966 Cl- + 0.34746 L-Leucine + 0.0144316 dATP + 0.00793966 Putrescine + 0.0819482 L-Histidine + 0.161028 L-Proline + 0.148326 L-Asparagine + 0.00793966 Co2+ + 0.307716 L-Valine + 0.186842 L-Threonine + 0.00793966 Calomide + 0.00793966 10-Formyltetrahydrofolate + 0.00793966 K+ + 0.00793966 Riboflavin + 0.0124429 dGTP + 0.00793966 Mg + 0.00793966 Spermidine + 0.270429 L-Isoleucine + 0.00793966 5-Methyltetrahydrofolate + 0.0124429 dCTP + 0.0144316 TTP + 0.00793966 Siroheme + 0.00180606 Bactoprenyl diphosphate + 0.00793966 Fe2+ + 0.00793966 fe3 + 0.00180606 tcam + 0.00793966 ACP + 0.00793966 2-Demethylmenaquinone 8 + 0.00793966 Menaquinone 8 + 0.00858713 phosphatidylethanolamine dioctadecanoyl + 0.00858713 Phosphatidylglycerol dioctadecanoyl + 0.00793966 Ubiquinone-8 + 0.00180606 Peptidoglycan polymer (n subunits) + 0.00180606 glycerol teichoic acid (n=45), linked, unsubstituted + 0.00180606 glycerol teichoic acid (n=45), linked, D-ala substituted + 0.00180606 glycerol teichoic acid (n=45), linked, glucose substituted + 0.00858713 Diisoheptadecanoylphosphatidylethanolamine + 0.00858713 Dianteisoheptadecanoylphosphatidylethanolamine + 0.00858713 Diisoheptadecanoylphosphatidylglycerol + 0.00858713 Dianteisoheptadecanoylphosphatidylglycerol + 0.00180606 Stearoyllipoteichoic acid (n=24), linked, unsubstituted + 0.00180606 Isoheptadecanoyllipoteichoic acid (n=24), linked, unsubstituted + 0.00180606 Anteisoheptadecanoyllipoteichoic acid (n=24), linked, unsubstituted + 0.00180606 Stearoyllipoteichoic acid (n=24), linked, glucose substituted + 0.00180606 Isoheptadecanoyllipoteichoic acid (n=24), linked, glucose substituted + 0.00180606 Anteisoheptadecanoyllipoteichoic acid (n=24), linked, glucose substituted + 0.00180606 Stearoyllipoteichoic acid (n=24), linked, N-acetyl-D-glucosamine + 0.00180606 Isoheptadecanoyllipoteichoic acid (n=24), linked, N-acetyl-D-glucosamine + 0.00180606 Anteisoheptadecanoyllipoteichoic acid (n=24), linked, N-acetyl-D-glucosamine + 0.00180606 Stearoyllipoteichoic acid (n=24), linked, D-alanine substituted + 0.00180606 Isoheptadecanoyllipoteichoic acid (n=24), linked, D-alanine substituted + 0.00180606 Anteisoheptadecanoyllipoteichoic acid (n=24), linked, D-alanine substituted + 0.00858713 Stearoylcardiolipin (B. subtilis) + 0.00858713 Isoheptadecanoylcardiolipin (B. subtilis) + 0.00858713 Anteisoheptadecanoylcardiolipin (B. subtilis) + Protein biosynthesis + DNA replication + RNA transcription => 45.354 H2O + 41.257 ADP + 41.2491 Phosphate + 0.184895 PPi + 0.00793966 Dimethylbenzimidazole + 0.00793966 Cobinamide + Biomass + 0.00793966 apo-ACP + 0.00722423 Peptidoglycan polymer (n-1 subunits)